EMBL GEMs Bordetella genomosp 13 AU7206: Amino acids and related molecules
Organism: Bordetella genomosp 13 AU7206
11 reactions and 6 genes.
The model file names no subsystems; reactions are grouped by the subsystem or pathway that their identifiers have in BiGG, VMH, KEGG or MetaCyc, so a group may be only a fragment of its pathway.

reaction | equation | compartment | EC | gene rule | PMID
Arginase | L-Arginine + H2O -> Urea + L Ornithine | cytosol | 3.5.3.1 | WP_086077386.1 | -
Ornithine carbamoyltransferase | Carbamoyl phosphate + L Ornithine <-> L-Citrulline + H+ + Phosphate | cytosol | 2.1.3.3 | - | -
D alanyl aminopeptidase | D-Alanyl-D-alanine + H2O -> 2 D-Alanine | extracellular space | 3.4.13.22 | WP_086079594.1 | -
Dihydroxy acid dehydratase  2 3 dihydroxy 3 methylpentanoate | (R)-2,3-Dihydroxy-3-methylpentanoate -> H2O + R 2 Oxo 3 methylpentanoate | cytosol | - | WP_086079293.1 | -
Isoleucine dehydrogenase | H2O + L-Isoleucine + NAD+ <-> H+ + NADH + Ammonium + R 2 Oxo 3 methylpentanoate | cytosol | 1.4.1.20, 1.4.1.9 | - | -
Gamma glutamyltransferase | Reduced glutathione + H2O <-> Cys-Gly + L-Glutamate | extracellular space | 3.4.19, 3.4.19.13 | WP_086077669.1 | -
Histidinol phosphate transaminase | L-Glutamate + 3-(Imidazol-4-yl)-2-oxopropyl phosphate -> 2-Oxoglutarate + H+ + L-Histidinol phosphate | cytosol | 2.6.1.9 | WP_086079500.1 | -
Methylmalonate semialdehyde dehydrogenase  acylating | CoA + NAD+ + S Methylmalonate semialdehyde -> CO2 + NADH + Propanoyl-CoA | cytosol | - | - | -
5 deoxyribos 5 ylhomocysteinase | H2O + S-Ribosyl-L-homocysteine -> L-Homocysteine + D-Ribose | cytosol | 4.4.1.21 | - | -
L methionine S oxide reductase  trdrd | Reduced thioredoxin + L Methionine S oxide -> H2O + L-Methionine + Oxidized thioredoxin | cytosol | 1.8.4.13, 1.8.4.14 | WP_086080106.1 | -
L methionine S oxide reductase  H2O2 | Hydrogen peroxide + L-Methionine -> H2O + L Methionine S oxide | cytosol | - | WP_086080106.1 | -